Listeria_grayi_DSM_20601 (opencobra/cobratoolbox): Butanoate metabolism
Organism: Listeria grayi DSM 20601
4 reactions and 2 genes.

reaction | equation | compartment | EC | gene rule | PMID
acetolactate decarboxylase | proton + (S)-2-Acetolactate -> carbon dioxide + (R)-Acetoin | cytosol | 4.1.1.5 | 525367.9.peg.1661 | -
acetoin dehydrogenase complex | Coenzyme A + Nicotinamide adenine dinucleotide + (R)-Acetoin <-> proton + Acetyl-CoA + Nicotinamide adenine dinucleotide - reduced + acetaldehyde | cytosol | - | - | -
succinate-semialdehyde dehydrogenase (NAD), reversible | Water + Nicotinamide adenine dinucleotide + Succinic semialdehyde <-> 2 proton + Nicotinamide adenine dinucleotide - reduced + Succinate | cytosol | - | 525367.9.peg.935 | -
succinate-semialdehyde dehydrogenase (NADP), reversible | Nicotinamide adenine dinucleotide phosphate + Water + Succinic semialdehyde <-> 2 proton + Nicotinamide adenine dinucleotide phosphate - reduced + Succinate | cytosol | - | 525367.9.peg.935 | -

Genes: 525367.9.peg.1661, 525367.9.peg.935